One subsystem of 28131.7 (emmamglass/PATHGENN), a genome-scale metabolic model of Prevotella intermedia: 10 reactions and 8 genes.
The model file names no subsystems; reactions are grouped by the subsystem or pathway that their identifiers have in BiGG, VMH, KEGG or MetaCyc, so a group may be only a fragment of its pathway.
Identifiers like sdz:Asd1617_00381 are KEGG genes, often of other species, which seem to stand in for this genome's matching genes.

reaction | equation | compartment | EC | gene rule | PMID
(R)-Pantoate:NADP+ 2-oxidoreductase | Pantoate + NADP <-> 2-Dehydropantoate + NADPH + H+ | cytosol | 1.1.1.169 | sdz:Asd1617_00381 | -
3-CH3-2-OXOBUTANOATE-OH-CH3-XFER-RXN | H2O + 3-Methyl-2-oxobutanoate + 5-10-Methylenetetrahydrofolate <-> Tetrahydrofolate + 2-Dehydropantoate | cytosol | 2.1.2.11 | pit:PIN17_0300 | -
ATP:pantothenate 4'-phosphotransferase | Pantetheine + ATP <-> Phosphopantetheine + ADP + H+ | cytosol | 2.7.1.33, 2.7.1.34 | pit:PIN17_A1404 | -
Pantetheine-Phosphate Adenylyltransferase | Phosphopantetheine + ATP -> PPi + Dephospho-CoA | cytosol | 2.7.7.3 | pit:PIN17_A0516 | -
Dephospho-Coa Kinase | Dephospho-CoA + ATP -> ADP + CoA + H+ | cytosol | 2.7.1.24 | pit:PIN17_A1131 or pdt:Prede_1602 | -
ATP:pantothenate 4'-phosphotransferase | ATP + PAN <-> 4-phosphopantothenate + ADP + H+ | cytosol | 2.7.1.33 | pit:PIN17_A1404 | -
(R)-4'-Phosphopantothenate:L-Cysteine Ligase | 4-phosphopantothenate + CTP + L-Cysteine -> PPi + CMP + 2 H+ + (R)-4'-Phosphopantothenoyl-L-cysteine | cytosol | 6.3.2.5 | pit:PIN17_0441 | -
ATP:pantothenate 4'-phosphotransferase | N-Pantothenoylcysteine + ATP <-> (R)-4'-Phosphopantothenoyl-L-cysteine + ADP + H+ | cytosol | 2.7.1.33 | pit:PIN17_A1404 | -
N-[(R)-4'-Phosphopantothenoyl]-L-cysteine carboxy-lyase | (R)-4'-Phosphopantothenoyl-L-cysteine + H+ -> CO2 + Phosphopantetheine | cytosol | 4.1.1.36 | pit:PIN17_0441 | -
CoA:apo-[acyl-carrier-protein] pantetheinephosphotransferase | apo-ACP + CoA <-> Adenosine 3-5-bisphosphate + ACP | cytosol | 2.7.8.-, 2.7.8.7 | pit:PIN17_A1598 | -

Subsystem: Pantothenate and CoA biosynthesis